One subsystem of Model Exported from COBRA Toolbox (emilpaulitz/PCM), a genome-scale metabolic model of Arabidopsis thaliana: 8 reactions and 14 genes.

1. Isocitrate:NADP+ oxidoreductase (decarboxylating), EC 1.1.1.42
   NADP+ + Isocitrate ⇌ NADPH + CO2, carbon dioxide + alpha-Ketoglutarate, 2-Oxoglutarate  (chloroplast)
   Genes: LOC11419675 or lcl_NC_053046.1_prot_XP_003616186.1_3500 or lcl_NC_053046.1_prot_XP_024639616.1_3499 or lcl_NC_053047.1_prot_XP_003618179.1_103

2. glutathione:NADP+ oxidoreductase, EC 1.8.1.7
   NADPH + H+, proton + Glutathione disulfide → NADP+ + 2 Glutathione  (chloroplast)
   Genes: LOC25484346 or lcl_NC_053042.1_prot_XP_013468580.1_3354

3. glutathione:hydrogen-peroxide oxidoreductase, EC 1.11.1.9
   Hydrogen peroxide + 2 Glutathione → 2 H2O, water + Glutathione disulfide  (chloroplast)
   Genes: GPX7 [At4g31870]
   Note: Imported from aragem model, gpr from Uniprot

4. L-cysteinylglycine dipeptidase, EC 3.4.11.1, 3.4.11.2, 3.4.11.23, 3.4.13.-
   H2O, water + Cys-Gly → Glycine + Cysteine  (chloroplast)
   Genes: AT4G30910 [At4g30910] or LAP2 [At4g30920]
   Note: Imported from aragem model, gpr from Uniprot

5. gamma-L-glutamyl-L-cysteine:glycine ligase (ADP-forming), EC 6.3.2.3
   Adenosine 5-triphosphate + Glycine + gamma-L-Glutamyl-L-cysteine → Adenosine 5-diphosphate + Orthophosphate + Glutathione + 2 H+, proton  (chloroplast)
   Genes: GSH2 [At5g27380]
   Note: Imported from aragem model, gpr from Uniprot

6. glutathione:dehydroascorbate oxidoreductase, EC 1.8.5.1
   2 Glutathione + Dehydroascorbate → Ascorbate + Glutathione disulfide  (chloroplast)
   Genes: DHAR3 [At5g16710]
   Note: Imported from aragem model, gpr from Uniprot

7. glutathione gamma-glutamylaminopeptidase, EC 3.4.19.13
   H2O, water + Glutathione → Glutamate + Cys-Gly  (chloroplast)
   Genes: unknown gene
   Note: Evidence and GPR from Uniprot or BRENDA

8. L-glutamate:L-cysteine gamma-ligase (ADP-forming), EC 6.3.2.2
   Adenosine 5-triphosphate + Glutamate + Cysteine → Adenosine 5-diphosphate + Orthophosphate + gamma-L-Glutamyl-L-cysteine  (chloroplast)
   Genes: LOC11441054 or lcl_NC_053049.1_prot_XP_003630512.1_4693 or lcl_NC_053049.1_prot_XP_039684635.1_4692

Genes: LOC25484346, lcl_NC_053042.1_prot_XP_013468580.1_3354, LOC11419675, lcl_NC_053046.1_prot_XP_003616186.1_3500, lcl_NC_053046.1_prot_XP_024639616.1_3499, lcl_NC_053047.1_prot_XP_003618179.1_103, LOC11441054, lcl_NC_053049.1_prot_XP_003630512.1_4693, lcl_NC_053049.1_prot_XP_039684635.1_4692, GPX7, GSH2, AT4G30910, LAP2, DHAR3

Subsystem: Glutathione metabolism